fucose degradation in an organism or community that the file does not name
Subsystem of GCA_000020225.1 (dienerlab/2026_strain_course), a genome-scale metabolic model of an organism or community that the file does not name. It holds 3 reactions and 4 genes.

reaction | equation | compartment | EC | gene rule | PMID
rxn02263_c0: L-fucose aldose-ketose-isomerase | L-Fucose <=> L-Fuculose | cytosol | 5.3.1.3 | CP001071_1_1843 | -
rxn02319_c0: ATP:L-fuculose 1-phosphotransferase | ATP + L-Fuculose => H+ + ADP + L-Fuculose1-phosphate | cytosol | 2.7.1.51 | CP001071_1_1841 | -
rxn01620_c0: L-Fuculose-1-phosphate lactaldehyde-lyase | L-Fuculose1-phosphate <=> Glycerone-phosphate + L-Lactaldehyde | cytosol | 4.1.2.17 | CP001071_1_1844 or CP001071_1_222 | -